One subsystem of Diaphorobacter-nitroreducens (paromita98/RECONSTRUCTION-OF-GENOME-SCALE-METABOLIC-MODEL), a genome-scale metabolic model of Diaphorobacter nitroreducens: 12 reactions and 2 genes.

reaction | equation | compartment | EC | gene rule | PMID
Adenosine:phosphate alpha-D-ribosyltransferase | Phosphate + Adenosine <-> Adenine + Ribose 1-phosphate | cytosol | 2.4.2.1 | NZ_CP016278_1_1260045_1259230 or NZ_CP016278_1_556002_555688 | -
Deoxyadenosine:orthophosphate ribosyltransferase | Phosphate + Deoxyadenosine <-> Adenine + deoxyribose-1-phosphate | cytosol | 2.4.2.1 | NZ_CP016278_1_1260045_1259230 or NZ_CP016278_1_556002_555688 | -
Deoxyguanosine:orthophosphate ribosyltransferase | Phosphate + Deoxyguanosine <-> Guanine + deoxyribose-1-phosphate | cytosol | 2.4.2.1 | NZ_CP016278_1_1260045_1259230 or NZ_CP016278_1_556002_555688 | -
guanosine:phosphate alpha-D-ribosyltransferase | Phosphate + Guanosine <-> Ribose 1-phosphate + Guanine | cytosol | 2.4.2.1 | NZ_CP016278_1_1260045_1259230 or NZ_CP016278_1_556002_555688 | -
inosine:phosphate alpha-D-ribosyltransferase | Phosphate + Inosine <-> Ribose 1-phosphate + HYXN | cytosol | 2.4.2.1 | NZ_CP016278_1_1260045_1259230 or NZ_CP016278_1_556002_555688 | -
Deoxyinosine:orthophosphate ribosyltransferase | Phosphate + Deoxyinosine <-> HYXN + deoxyribose-1-phosphate | cytosol | 2.4.2.1 | NZ_CP016278_1_1260045_1259230 or NZ_CP016278_1_556002_555688 | -
deoxyuridine:orthophosphate 2-deoxy-D-ribosyltransferase | Phosphate + Deoxyuridine <-> Uracil + deoxyribose-1-phosphate | cytosol | 2.4.2.1 | NZ_CP016278_1_1260045_1259230 or NZ_CP016278_1_556002_555688 | -
purine-nucleoside:phosphate ribosyltransferase | Phosphate + Nebularine <-> Ribose 1-phosphate + Purine | cytosol | 2.4.2.1 | NZ_CP016278_1_1260045_1259230 or NZ_CP016278_1_556002_555688 | -
Chorismate pyruvatemutase | Chorismate -> Prephenate | cytosol | 5.4.99.5 | - | -
N-Ribosylnicotinamide:orthophosphate ribosyltransferase | Phosphate + N-Ribosylnicotinamide -> H+ + Nicotinamide + Ribose 1-phosphate | cytosol | 2.4.2.1 | NZ_CP016278_1_1260045_1259230 or NZ_CP016278_1_556002_555688 | -
Nicotinate D-ribonucleoside:orthophosphate ribosyltransferase | Phosphate + Nicotinate D-ribonucleoside -> H+ + Ribose 1-phosphate + Niacin | cytosol | 2.4.2.1 | NZ_CP016278_1_1260045_1259230 or NZ_CP016278_1_556002_555688 | -
Xanthosine:orthophosphate ribosyltransferase | Phosphate + Xanthosine -> Ribose 1-phosphate + XAN | cytosol | 2.4.2.1 | NZ_CP016278_1_1260045_1259230 or NZ_CP016278_1_556002_555688 | -

Genes: NZ_CP016278_1_1260045_1259230, NZ_CP016278_1_556002_555688

Subsystem: salinosporamide A biosynthesis